Lactobacillus reuteri strain KLR2002 (Tjmoutinho/Lactobacillus), a genome-scale metabolic model of Limosilactobacillus reuteri: subsystems with one or two reactions
The model file names no subsystems; reactions are grouped by the subsystem or pathway that their identifiers have in BiGG, VMH, KEGG or MetaCyc, so a group may be only a fragment of its pathway.

S-adenosyl-L-methionine cycle I
- S-Ribosylhomocysteine -> Homocysteine + 4-5-dihydroxy-2-3-pentanedione in the cytosol. S-ribosylhomocysteine lyase (EC 4.4.1.21), encoded by 1598_._296_._peg_._1909.

Citrate cycle (TCA cycle)
- ATP + CoA + Citrate <-> ADP + Phosphate + Acetyl-CoA + Oxaloacetate in the cytosol. acetyl-CoA:oxaloacetate C-acetyltransferase [(pro-S)-carboxymethyl-forming, ADP-phosphorylating] (EC 2.3.3.8), encoded by 1598_._296_._peg_._128 or 1598_._296_._peg_._9.
- L-Malate <-> H2O + Fumarate in the cytosol. (S)-malate hydro-lyase (fumarate-forming) (EC 4.2.1.2), encoded by 1598_._296_._peg_._2080.

Ethylbenzene degradation
- H2O + 2-Hydroxy-6-oxo-octa-2,4-dienoate <-> H+ + Propionate + Oxopent-4-enoate in the cytosol. 2-Hydroxy-6-oxo-octa-2,4-dienoate acylhydrolase (EC 3.7.1.-), encoded by 1598_._296_._peg_._718.

(aminomethyl)phosphonate degradation
- H2O + PPi -> 2 Phosphate + H+ in the cytosol. diphosphate phosphohydrolase (EC 3.6.1.1), encoded by 1598_._296_._peg_._1454.

Vitamin B6 metabolism
- H2O + NAD + D-Erythrose4-phosphate -> NADH + 2 H+ + 4-Phosphoerythronate in the cytosol. D-erythrose 4-phosphate:NAD+ oxidoreductase (EC 1.2.1.72), encoded by 1598_._296_._peg_._1801.
- L-Glutamine + Glyceraldehyde3-phosphate + D-Ribulose5-phosphate -> 3 H2O + Phosphate + Pyridoxal phosphate + L-Glutamate + H+ in the cytosol. Pyridoxal 5-phosphate synthase, no gene assigned.

Phenylalanine, tyrosine and tryptophan biosynthesis
- Indoleglycerol phosphate <-> Glyceraldehyde3-phosphate + indol in the cytosol. (1S,2R)-1-C-(indol-3-yl)glycerol 3-phosphate D-glyceraldehyde-3-phosphate-lyase (EC 4.1.2.8, 4.2.1.20), encoded by 1598_._296_._peg_._704.
- L-Serine + indol -> H2O + L-Tryptophan in the cytosol. L-serine hydro-lyase (adding indole; L-tryptophan-forming) (EC 4.2.1.122, 4.2.1.20), encoded by 1598_._296_._peg_._704.

Phosphonate and phosphinate metabolism
- CTP + Ciliatine <-> PPi + H+ + CMPciliatine in the cytosol. CTP:ethanolamine-phosphate cytidylyltransferase (EC 2.7.7.14), encoded by 1598_._296_._peg_._903.

Ascorbate and aldarate metabolism
- D-Mucic acid -> H2O + 5-Dehydro-4-deoxy-D-glucarate in the cytosol. galactarate hydro-lyase (5-dehydro-4-deoxy-D-glucarate-forming) (EC 4.2.1.42), encoded by 1598_._296_._peg_._108 or 1598_._296_._peg_._1849.
- Phosphate + H+ + GDP-L-galactose <-> GDP + L-Galactose 1-phosphate in the cytosol. rxn07493 (EC 2.7.7.-, 2.7.7.69), encoded by 1598_._296_._peg_._1436.

Taurine and hypotaurine metabolism
- ATP + Acetate <-> ADP + Acetylphosphate in the cytosol. ATP:acetate phosphotransferase (EC 2.7.2.1, 2.7.2.15), encoded by 1598_._296_._peg_._1830 or 1598_._296_._peg_._444.
- Phosphate + Acetyl-CoA <-> CoA + Acetylphosphate in the cytosol. acetyl-CoA:phosphate acetyltransferase (EC 2.3.1.8), encoded by 1598_._296_._peg_._1789.

pyruvate fermentation to opines
- H2O + NAD + beta-Alanopine <-> NADH + Pyruvate + H+ + beta-Alanine in the cytosol. N-(D-1-carboxyethyl)-beta-alanine:NAD+ oxidoreductase (beta-alanine-forming) (EC 1.5.1.26), encoded by 1598_._296_._peg_._1439.

L-proline biosynthesis II (from arginine)
- H2O + 2 H+ + Citrulline <-> CO2 + NH3 + Ornithine in the cytosol. L-Citrulline N5-carbamoyldihydrolase (EC 3.5.1.20), encoded by 1598_._296_._peg_._1398.

Steroid biosynthesis
- S-Adenosyl-L-methionine + Cycloartenol <-> S-Adenosyl-homocysteine + H+ + 24-Methylenecycloartanol in the cytosol. rxn07312 (EC 2.1.1.41), encoded by 1598_._296_._peg_._1438.
- S-Adenosyl-L-methionine + Zymosterol <-> S-Adenosyl-homocysteine + H+ + Fecosterol in the cytosol. S-Adenosyl-L-methionine:zymosterol C-methyltransferase (EC 2.1.1.41), encoded by 1598_._296_._peg_._1438.

fructan biosynthesis
- 2 Sucrose <-> D-Glucose + 1F-beta-D-Fructosylsucrose in the cytosol. sucrose:sucrose 1'-beta-D-fructosyltransferase (EC 2.4.1.99), encoded by 1598_._296_._peg_._374.

glycerol degradation I
- Glycerol [cytosol] <-> Glycerol [extracellular]. glycerol transport in/out via diffusion reversible, encoded by 1598_._296_._peg_._463.

citrate lyase activation
- ATP + Dephospho-CoA <-> Adenine + 2'-(5''-triphosphoribosyl)-3'-dephospho-CoA in the cytosol. ATP:3'-dephospho-CoA 5-triphosphoribosyltransferase (EC 2.4.2.52, 2.7.8.25), encoded by 1598_._296_._peg_._1619.

Clavulanic acid biosynthesis
- L-Arginine + Glyceraldehyde3-phosphate <-> Phosphate + H+ + L-N2-(2-Carboxyethyl)arginine in the cytosol. rxn03762 (EC 2.5.1.66), encoded by 1598_._296_._peg_._1605 or 1598_._296_._peg_._1867.

Carbon fixation in photosynthetic organisms
- Sedoheptulose 1,7-bisphosphate <-> Glycerone-phosphate + D-Erythrose4-phosphate in the cytosol. Sedoheptulose 1,7-bisphosphate D-glyceraldehyde-3-phosphate-lyase (EC 4.1.2.-, 4.1.2.13), encoded by 1598_._296_._peg_._2152.
- Phosphate + D-fructose-6-phosphate -> H2O + Acetylphosphate + D-Erythrose4-phosphate in the cytosol. D-fructose-6-phosphate D-erythrose-4-phosphate-lyase (adding phosphate; acetyl-phosphate-forming) (EC 4.1.2.22), encoded by 1598_._296_._peg_._142.

Aminobenzoate degradation
- H2O + Benzamide -> NH3 + Benzoate in the cytosol. Acylamide aminohydrolase (EC 3.5.1.4), encoded by 1598_._296_._peg_._284.
- H2O + Dihydrophloroglucinol <-> H+ + 3-Hydroxy-5-oxohexanoate in the cytosol. rxn07622 (EC 3.7.1.-), encoded by 1598_._296_._peg_._718.

acetyl-CoA fermentation to butanoate II
- NADP + 3-Hydroxybutanoyl-CoA <-> NADPH + 2 H+ + Acetoacetyl-CoA in the cytosol. (S)-3-Hydroxybutanoyl-CoA:NADP+ oxidoreductase (EC 1.1.1.157, 1.1.1.36), encoded by 1598_._296_._peg_._563.

Synthesis and degradation of ketone bodies
- H2O + Acetyl-CoA + Acetoacetyl-CoA -> CoA + H+ + HMG-CoA in the cytosol. acetyl-CoA:acetoacetyl-CoA C-acetyltransferase (thioester-hydrolysing, carboxymethyl-forming) (EC 2.3.3.10, 4.1.3.5), encoded by 1598_._296_._peg_._673.

1,3-propanediol biosynthesis (engineered)
- D-Glucose [extracellular] + H+ [extracellular] <-> D-Glucose [cytosol] + H+ [cytosol]. D-glucose transport in via proton symport, encoded by 1598_._296_._peg_._1781.

Ether lipid metabolism
- CMP + 2 H+ + Plasmenylethanolamine <-> CDPethanolamine + 1-Alkenyl-2-acylglycerol in the cytosol. rxn07261 (EC 2.7.8.1), encoded by 1598_._296_._peg_._595.
- CDPethanolamine + 1-Alkyl-2-acylglycerol <-> CMP + 2 H+ + 1-Alkyl-2-acylglycerophosphoethanolamine in the cytosol. CDPethanolamine:1-alkyl-2-acylglycerol ethanolaminephosphotransferase (EC 2.7.8.1), encoded by 1598_._296_._peg_._595.

Lipoic acid metabolism
- ATP + Lipoate <-> PPi + Lipoyl-AMP in the cytosol. ATP:lipoate adenylyltransferase (EC 2.7.7.63), encoded by 1598_._296_._peg_._149.

Tyrosine metabolism
- S-Adenosyl-L-methionine + Tyramine <-> S-Adenosyl-homocysteine + H+ + N-Methyltyramine in the cytosol. S-Adenosyl-L-methionine:tyramine N-methyltransferase (EC 2.1.1.27), encoded by 1598_._296_._peg_._721.
- NAD + 3,4-Dihydroxyphenylethyleneglycol <-> NADH + H+ + 3,4-Dihydroxymandelaldehyde in the cytosol. 3,4-Dihydroxyphenylethyleneglycol:NAD+ oxidoreductase (EC 1.1.1.1), encoded by 1598_._296_._peg_._1102 or 1598_._296_._peg_._2084 or 1598_._296_._peg_._783.

succinoglycan biosynthesis
- UDP-galactose + Undecaprenylphosphate <-> UMP + alpha-D-Galactosyl-diphosphoundecaprenol in the cytosol. UDP galactose:undecaprenyl-phosphate galactose phosphotransferase (EC 2.7.8.6), encoded by 1598_._296_._peg_._1371 or 1598_._296_._peg_._2123.

DDT degradation
- H2O + 6-Oxo-2-hydroxy-7-(4'-chlorophenyl)-3,8,8-trichloroocta-2E,4E,7E- trienoate <-> H+ + 2-(4'-Chlorophenyl)-3,3-dichloropropenoate + 2-Hydroxy-3-chloropenta-2,4-dienoate in the cytosol. rxn06905 (EC 3.7.1.-), encoded by 1598_._296_._peg_._718.

superpathway of chorismate metabolism
- H2O + GTP -> Formate + H+ + 7,8-Dihydroneopterin 3'-triphosphate in the cytosol. GTP 7,8-8,9-dihydrolase (EC 3.5.4.16), encoded by 1598_._296_._peg_._950.
- 1-4-Dihydroxy-2-naphthoate + Farnesylfarnesylgeraniol -> CO2 + PPi + 2-Demethylmenaquinol 8 in the cytosol. 1,4-dihydroxy-2-naphthoate octaprenyltransferase (EC 2.5.1.74), no gene assigned.

Chloroalkane and chloroalkene degradation
- NAD + trans-3-Chloro-2-propene-1-ol <-> NADH + H+ + 3-Chloroallyl aldehyde in the cytosol. trans-3-Chloro-2-propene-1-ol:NAD+ oxidoreductase (EC 1.1.1.1), encoded by 1598_._296_._peg_._1102 or 1598_._296_._peg_._2084 or 1598_._296_._peg_._783.
- NAD + cis-3-Chloro-2-propene-1-ol <-> NADH + H+ + cis-3-Chloroallyl aldehyde in the cytosol. cis-3-Chloro-2-propene-1-ol:NAD+ oxidoreductase (EC 1.1.1.1), encoded by 1598_._296_._peg_._1102 or 1598_._296_._peg_._2084 or 1598_._296_._peg_._783.

Flavone and flavonol biosynthesis
- S-Adenosyl-L-methionine + Apigenin <-> S-Adenosyl-homocysteine + H+ + Acacetin in the cytosol. S-Adenosyl-L-methionine:5,7,4'-trihydroxyflavone 4'-O-methyltransferase (EC 2.1.1.75), encoded by 1598_._296_._peg_._498.

rubber biosynthesis
- Isopentenyldiphosphate + Farnesyldiphosphate -> PPi + H+ + trans,trans,cis-Geranylgeranyl diphosphate in the cytosol. Farnesyl diphosphate:Isopentenyl diphosphate farnesyl cistransferase (EC 2.5.1.-), encoded by 1598_._296_._peg_._685.

beta-Alanine metabolism
- beta-Alanyl-CoA <-> NH3 + Acrylyl-CoA in the cytosol. beta-alanyl-CoA ammonia-lyase (acryloyl-CoA-forming) (EC 4.3.1.6), encoded by 1598_._296_._peg_._1401.

Nitrogen metabolism
- H2O + NADP + Nitrite <-> NADPH + H+ + Nitrate in the cytosol. nitrite:NADP+ oxidoreductase (EC 1.7.1.2, 1.7.1.3), encoded by 1598_._296_._peg_._1291.

sophoraflavanone G biosynthesis
- DMAPP + Leachianone G <-> PPi + H+ + Sophoraflavanone G in the cytosol. dimethylallyl-diphosphate:leachianone-G 2''-dimethylallyltransferase (EC 2.5.1.71), encoded by 1598_._296_._peg_._432.

Valine, leucine and isoleucine biosynthesis
- 2,3-Dihydroxy-3-methylvalerate -> H2O + 3MOP in the cytosol. (R)-2,3-Dihydroxy-3-methylpentanoate hydro-lyase (EC 4.2.1.9), encoded by 1598_._296_._peg_._1063 or 1598_._296_._peg_._1065.
- H2O + NAD + L-Isoleucine -> NADH + NH3 + H+ + 3MOP in the cytosol. L-Isoleucine:NAD+ oxidoreductase(deaminating) (EC 1.4.1.9), no gene assigned.

heterolactic fermentation
- NAD + 6-Phospho-D-gluconate <-> NADH + CO2 + D-Ribulose5-phosphate in the cytosol. rxn11040 (EC 1.1.1.343, 1.1.1.44), encoded by 1598_._296_._peg_._477.

ATP biosynthesis
- ADP [cytosol] + Phosphate [cytosol] + 4 H+ [extracellular] <-> H2O [cytosol] + ATP [cytosol] + 3 H+ [cytosol]. F(1)-ATPase (EC 3.6.3.14, 7.1.2.2), encoded by 1598_._296_._peg_._1608 and 1598_._296_._peg_._1609 and 1598_._296_._peg_._1610 and 1598_._296_._peg_._1611.

adenosylcobalamin biosynthesis II (aerobic)
- S-Adenosyl-L-methionine + UroporphyrinogenIII <-> S-Adenosyl-homocysteine + H+ + Precorrin 1 in the cytosol. S-adenosyl-L-methionine:uroporphyrinogen-III C-methyltransferase (EC 2.1.1.107), encoded by 1598_._296_._peg_._715.
- S-Adenosyl-L-methionine + Precorrin 1 <-> S-Adenosyl-homocysteine + Precorrin 2 in the cytosol. S-adenosyl-L-methionine:precorrin-1 C-methyltransferase (EC 2.1.1.107), encoded by 1598_._296_._peg_._715.

D-Alanine metabolism
- L-Alanine <-> D-Alanine in the cytosol. alanine racemase (EC 5.1.1.1), encoded by 1598_._296_._peg_._2168 or 1598_._296_._peg_._376.
- ATP + 2 D-Alanine -> ADP + Phosphate + H+ + Ala-Ala in the cytosol. D-AlanineD-Alanine ligase (ADP-forming) (EC 6.3.2.4), no gene assigned.

Dioxin degradation
- H2O + 2-Hydroxy-6-oxo-(2'-aminophenyl)-hexa-2,4-dienoate <-> H+ + Anthranilate + Oxopent-4-enoate in the cytosol. 2-Hydroxy-6-oxo-(2'-aminophenyl)-hexa-2,4-dienoate benzoylhydrolase (EC 3.7.1.-, 3.7.1.13), encoded by 1598_._296_._peg_._718.

Lipopolysaccharide biosynthesis
- CTP + KDO -> PPi + H+ + CMP-KDO in the cytosol. CTP:3-deoxy-D-manno-octulosonate cytidylyltransferase (EC 2.7.7.38), encoded by 1598_._296_._peg_._686.

superpathway of methylglyoxal degradation
- D-Lactate + Ubiquinone-8 -> Pyruvate + Ubiquinol-8 in the cytosol. D-lactate dehydrogenase (EC 1.1.-.-, 1.1.2.4, 1.1.5.-), encoded by 1598_._296_._peg_._1026 or 1598_._296_._peg_._134 or 1598_._296_._peg_._680 or 1598_._296_._peg_._70.

aerobic respiration I (cytochrome c)
- NADH + H+ + Ubiquinone-8 -> NAD + Ubiquinol-8 in the cytosol. dihydronicotinamide adenine dinucleotide-coenzyme Q reductase (EC 1.6.5.2, 1.6.5.3, 1.6.5.9), encoded by 1598_._296_._peg_._1331.

dibenzothiophene desulfurization
- H2O + 2'-Hydroxybiphenyl-2-sulfinate <-> Sulfite + 2-Biphenylol in the cytosol. 2'-hydroxybiphenyl-2-sulfinate sulfohydrolase (EC 3.13.1.3), encoded by 1598_._296_._peg_._1709.

Toluene degradation
- NAD + (Hydroxymethylphenyl)succinyl-CoA <-> NADH + H+ + Benzoylsuccinyl-CoA in the cytosol. (3S)-3-Hydroxyacyl-CoA:NAD+ oxidoreductase (EC 1.1.1.35), encoded by 1598_._296_._peg_._563.

Carotenoid biosynthesis
- Violaxanthin <-> Neoxanthin in the cytosol. violaxanthin-neoxanthin isomerase (epoxide-opening) (EC 5.3.99.9), encoded by 1598_._296_._peg_._367 or 1598_._296_._peg_._481.
- 9'-cis-Neoxanthin <-> 9-cis-Violaxanthin in the cytosol. violaxanthin-neoxanthin isomerase (epoxide-opening) (EC 5.3.99.9), encoded by 1598_._296_._peg_._367 or 1598_._296_._peg_._481.

Cyanoamino acid metabolism
- (Z)-Phenylacetaldehyde oxime <-> H2O + Benzyl cyanide in the cytosol. (Z)-phenylacetaldehyde-oxime hydro-lyase (EC 4.99.1.7), encoded by 1598_._296_._peg_._2168.

Metabolism of xenobiotics by cytochrome P450
- NADH + H+ + Chloral hydrate <-> H2O + NAD + Trichloroethanol in the cytosol. Trichloroethanol:NAD+ oxidoreductase (EC 1.1.1.1), encoded by 1598_._296_._peg_._1102 or 1598_._296_._peg_._2084 or 1598_._296_._peg_._783.

Glycosphingolipid biosynthesis - ganglio series
- CMP-N-acetylneuraminate + GM3 <-> CMP + H+ + GD3 in the cytosol. CMP-N-acetylneuraminate:alpha-N-acetylneuraminyl-2,3-beta-D-galactoside alpha-2,8-N-acetylneuraminyltransferase (EC 2.4.99.8), encoded by 1598_._296_._peg_._1933.

L-methionine salvage from L-homocysteine
- Homocysteine + S-Methyl-L-methionine <-> 2 L-Methionine + H+ in the cytosol. S-methylmethionine homocysteine transmethylase (EC 2.1.1.10), encoded by 1598_._296_._peg_._1716.

Zeatin biosynthesis
- ATP + DMAPP <-> PPi + H+ + Isopentenyl-ATP in the cytosol. 2-Isopentenyl-diphosphate:ATP delta2-isopentenyltransferase (EC 2.5.1.-, 2.5.1.112), encoded by 1598_._296_._peg_._947.
- ADP + DMAPP <-> PPi + H+ + Isopentenyl-ADP in the cytosol. 2-Isopentenyl-diphosphate:ADP delta2-isopentenyltransferase (EC 2.5.1.-, 2.5.1.112), encoded by 1598_._296_._peg_._947.

L-lysine biosynthesis V
- NADPH + H+ + N2-Acetyl-L-aminoadipyl-delta-phosphate -> NADP + Phosphate + N2-Acetyl-L-aminoadipate semialdehyde in the cytosol. rxn04658 (EC 1.2.1.-), encoded by 1598_._296_._peg_._1694.

Drug metabolism - other enzymes
- PRPP + 5-FU <-> PPi + 5-Fluorouridine monophosphate in the cytosol. 5-fluorouridine monophosphate:diphosphate phospho-alpha-D-ribosyl-transferase (EC 2.4.2.10), encoded by 1598_._296_._peg_._486.
- H2O + H+ + 5'-Deoxy-5-fluorocytidine <-> NH3 + Doxifluridine in the cytosol. 5'-deoxy-5-fluorocytidine aminohydrolase (EC 3.5.4.5), encoded by 1598_._296_._peg_._1930.

Styrene degradation
- H2O + Acrylamide -> NH3 + Acrylate in the cytosol. AMID5 (EC 3.5.1.4), encoded by 1598_._296_._peg_._284.

C5-Branched dibasic acid metabolism
- CO2 + 2-Oxobutyrate <-> H+ + Methyloxaloacetate in the cytosol. methyloxaloacetate carboxy-lyase (2-oxobutanoate-forming) (EC 4.1.1.3), encoded by 1598_._296_._peg_._967.

sedoheptulose bisphosphate bypass
- ATP + Sedoheptulose7-phosphate <-> ADP + H+ + Sedoheptulose 1,7-bisphosphate in the cytosol. ATP:Sedoheptulose 7-phosphate 1-phosphotransferase (EC 2.7.1.11), encoded by 1598_._296_._peg_._2048 or 1598_._296_._peg_._960.

pentose phosphate pathway (oxidative branch) I
- NADP + D-glucose-6-phosphate <-> NADPH + H+ + 6-phospho-D-glucono-1-5-lactone in the cytosol. D-glucose-6-phosphate:NADP+ 1-oxidoreductase (EC 1.1.1.363, 1.1.1.49), encoded by 1598_._296_._peg_._476.

2'-deoxymugineic acid phytosiderophore biosynthesis
- 3 S-Adenosyl-L-methionine <-> 4 H+ + 3 5-Methylthioadenosine + Nicotianamine in the cytosol. S-adenosyl-L-methionine:S-adenosyl-L-methionine 3-amino-3-carboxypropyltransferase (EC 2.5.1.43), encoded by 1598_._296_._peg_._777.

superpathway of pentose and pentitol degradation
- D-Arabinonate <-> H2O + 2-Dehydro-3-deoxy-D-xylonate in the cytosol. D-Arabinonate hydro-lyase (EC 4.2.1.5), encoded by 1598_._296_._peg_._1099.

L-isoleucine degradation I
- NAD + CoA + 3MOP -> NADH + CO2 + 2-Methylbutyryl-CoA in the cytosol. (S)-3-methyl-2-oxopentanoate:NAD+ 2-oxidoreductase (CoA-methylbutanoylating) (EC 1.2.1.-, 1.2.1.25), no gene assigned.

enterobacterial common antigen biosynthesis
- UDP-N-acetylglucosamine + Undecaprenylphosphate -> UMP + Undecaprenyl diphospho N-acetyl-glucosamine in the cytosol. UDP-N-acetyl-D-glucosamine:undecaprenyl-phosphate N-acetyl-D-glucosamine phosphotransferase (EC 2.7.8.33), no gene assigned.

poly(ribitol phosphate) wall teichoic acid biosynthesis I (B. subtilis)
- UDP-N-acetyl-D-mannosamine + Undecaprenyl diphospho N-acetyl-glucosamine -> UDP + N-Acetyl-beta-D-mannosaminyl-1,4-N-acetyl-D- glucosaminyldiphosphoundecaprenol in the cytosol. UDP-N-acetyl-D-mannosamine:N-acetyl-beta-D-glucosaminyldiphosphoundecaprenol beta-1,4-N-acetylmannosaminyltransferase (EC 2.4.1.187), no gene assigned.